One subsystem of Pseudomonas_aeruginosa_H5708_SEED_model (liaochen1988/Source_code_for_Pseudomonas_Metabolomics_Paper), a genome-scale metabolic model of Pseudomonas aeruginosa: 8 reactions and 4 genes.
The model file names no subsystems; reactions are grouped by the subsystem or pathway that their identifiers have in BiGG, VMH, KEGG or MetaCyc, so a group may be only a fragment of its pathway.

1. rxn03012, EC 3.5.99.-
   L-2-Amino-6-oxopimelate => H2O + H+ + tetrahydrodipicolinate  (cytosol_0)
   Genes: unknown gene

2. Succinyl CoA 2 3 4 5 tetrahydropyridine 2 6 dicarboxylate N succinyltransferase, EC 2.3.1.117
   CoA + N-Succinyl-L-2-amino-6-oxopimelate => H2O + Succinyl-CoA + tetrahydrodipicolinate  (cytosol_0)
   Genes: fig|287.6619.peg.1336 or fig|287.6619.peg.1336

3. N-Succinyl-LL-2,6-diaminoheptanedioate amidohydrolase, EC 3.5.1.18
   H2O + N-Succinyl-L-2,6-diaminopimelate <=> Succinate + LL-2,6-Diaminopimelate  (cytosol_0)
   Genes: fig|287.6619.peg.4057

4. LL-2,6-Diaminoheptanedioate 2-epimerase, EC 5.1.1.7
   LL-2,6-Diaminopimelate <=> meso-2,6-Diaminopimelate  (cytosol_0)
   Genes: fig|287.6619.peg.5619

5. meso 2 6 diaminoheptanedioate carboxy lyase L lysine forming, EC 4.1.1.20
   H+ + meso-2,6-Diaminopimelate <=> CO2 + L-Lysine  (cytosol_0)
   Genes: fig|287.6619.peg.5618

6. UDP N acetylmuramoyl L alanyl D glutamate L meso 2 6 diaminoheptanedioate gamma ligase ADP forming, EC 6.3.2.13
   meso-2,6-Diaminopimelate + ATP + UDP-N-acetylmuramoyl-L-alanyl-D-glutamate => UDP-N-acetylmuramoyl-L-alanyl-D-gamma-glutamyl-meso-2-6-diaminopimelate + ADP + H+ + Phosphate  (cytosol_0)
   Genes: unknown gene

7. UDP N acetylmuramoyl L alanyl D glutamyl meso 2 6 diaminoheptanedioate D alanyl D alanine ligaseADP forming, EC 6.3.2.10, 6.3.2.15
   ATP + UDP-N-acetylmuramoyl-L-alanyl-D-gamma-glutamyl-meso-2-6-diaminopimelate + Ala-Ala => H+ + Phosphate + UDP-N-acetylmuramoyl-L-alanyl-D-glutamyl-6-carboxy-L-lysyl-D-alanyl- D-alanine + ADP  (cytosol_0)
   Genes: unknown gene

8. L-2-Aminoadipate:2-oxoglutarate aminotransferase, EC 2.6.1.39
   L-Glutamate + 2-Oxoadipate => 2-Oxoglutarate + L-2-Aminoadipate  (cytosol_0)
   Genes: unknown gene

Genes: fig|287.6619.peg.5619, fig|287.6619.peg.5618, fig|287.6619.peg.1336, fig|287.6619.peg.4057

Subsystem: Lysine biosynthesis